Pathway: D-Amino acid metabolism - Candidatus Carsonella ruddii PC
KEGG pathway crv00470
Organism: Candidatus Carsonella ruddii PC (Prokaryotes > Bacteria > other Gammaproteobacteria > Carsonella)
The steps and any description are KEGG's general ones. This genome's genes are matched to them by orthology.
Class: Metabolism > Metabolism of other amino acids

## Reactions
LL-2,6-Diaminoheptanedioate <=> meso-2,6-Diaminoheptanedioate (R02735, EC 5.1.1.7). Catalysed by diaminopimelate epimerase: dapF (A357_0209).
meso-2,6-Diaminoheptanedioate => L-Lysine. meso-2,6-Diaminoheptanedioate <=> L-Lysine + CO2 (R00451, EC 4.1.1.20). Catalysed by diaminopimelate decarboxylase: lysA (A357_0208).
